One subsystem of bin52_SPAdes_re-assembly_contigs.fa_assembly.RAST.mdl (vicru93/Community-scale-metabolic-modelling-in-AD), a genome-scale metabolic model of an organism or community that the file does not name: 47 reactions and 81 genes.
The model file names no subsystems; reactions are grouped by the subsystem or pathway that their identifiers have in BiGG, VMH, KEGG or MetaCyc, so a group may be only a fragment of its pathway.

1. L-methionine R-oxide transport via ABC system
   H2O [cytosol] + ATP [cytosol] + L-methionine R-oxide [extracellular space] → ADP [cytosol] + Phosphate [cytosol] + H+ [cytosol] + L-methionine R-oxide [cytosol]
   Genes: bin52_SPAdes_re-assembly_contigs.fa_assembly.RAST.CDS.1332_mRNA and bin52_SPAdes_re-assembly_contigs.fa_assembly.RAST.CDS.905_mRNA and bin52_SPAdes_re-assembly_contigs.fa_assembly.RAST.CDS.905 and bin52_SPAdes_re-assembly_contigs.fa_assembly.RAST.CDS.1332

2. Lead (Pb+2) ABC transporter
   H2O [cytosol] + ATP [cytosol] + Pb [cytosol] → ADP [cytosol] + Phosphate [cytosol] + H+ [cytosol] + Pb [extracellular space]
   Genes: bin52_SPAdes_re-assembly_contigs.fa_assembly.RAST.CDS.1369 and bin52_SPAdes_re-assembly_contigs.fa_assembly.RAST.CDS.152 and bin52_SPAdes_re-assembly_contigs.fa_assembly.RAST.CDS.814

3. arsenobetaine transport in via proton symport
   H+ [extracellular space] + ARSENOBETAINE [extracellular space] ⇌ H+ [cytosol] + ARSENOBETAINE [cytosol]
   Genes: bin52_SPAdes_re-assembly_contigs.fa_assembly.RAST.CDS.1551_mRNA and bin52_SPAdes_re-assembly_contigs.fa_assembly.RAST.CDS.1551 and bin52_SPAdes_re-assembly_contigs.fa_assembly.RAST.CDS.1707_mRNA and bin52_SPAdes_re-assembly_contigs.fa_assembly.RAST.CDS.1707

4. oligopeptide-transporting ATPase, EC 3.6.3.23
   H2O [cytosol] + ATP [cytosol] + L-alanylglycine [extracellular space] → ADP [cytosol] + Phosphate [cytosol] + H+ [cytosol] + L-alanylglycine [cytosol]
   Genes: bin52_SPAdes_re-assembly_contigs.fa_assembly.RAST.CDS.656 and bin52_SPAdes_re-assembly_contigs.fa_assembly.RAST.CDS.735_mRNA and bin52_SPAdes_re-assembly_contigs.fa_assembly.RAST.CDS.656_mRNA and bin52_SPAdes_re-assembly_contigs.fa_assembly.RAST.CDS.654 and bin52_SPAdes_re-assembly_contigs.fa_assembly.RAST.CDS.654_mRNA and bin52_SPAdes_re-assembly_contigs.fa_assembly.RAST.CDS.735

5. Dipeptide transport via ABC system (ala-thr), EC 3.A.1.5.-
   H2O [cytosol] + ATP [cytosol] + ala-L-Thr-L [extracellular space] → ADP [cytosol] + Phosphate [cytosol] + H+ [cytosol] + ala-L-Thr-L [cytosol]
   Genes: bin52_SPAdes_re-assembly_contigs.fa_assembly.RAST.CDS.656 and bin52_SPAdes_re-assembly_contigs.fa_assembly.RAST.CDS.735_mRNA and bin52_SPAdes_re-assembly_contigs.fa_assembly.RAST.CDS.656_mRNA and bin52_SPAdes_re-assembly_contigs.fa_assembly.RAST.CDS.654 and bin52_SPAdes_re-assembly_contigs.fa_assembly.RAST.CDS.654_mRNA and bin52_SPAdes_re-assembly_contigs.fa_assembly.RAST.CDS.735

6. Dipeptide transport via ABC system (ala-glu), EC 3.A.1.5.-
   H2O [cytosol] + ATP [cytosol] + ala-L-glu-L [extracellular space] → ADP [cytosol] + Phosphate [cytosol] + H+ [cytosol] + ala-L-glu-L [cytosol]
   Genes: bin52_SPAdes_re-assembly_contigs.fa_assembly.RAST.CDS.656 and bin52_SPAdes_re-assembly_contigs.fa_assembly.RAST.CDS.735_mRNA and bin52_SPAdes_re-assembly_contigs.fa_assembly.RAST.CDS.656_mRNA and bin52_SPAdes_re-assembly_contigs.fa_assembly.RAST.CDS.654 and bin52_SPAdes_re-assembly_contigs.fa_assembly.RAST.CDS.654_mRNA and bin52_SPAdes_re-assembly_contigs.fa_assembly.RAST.CDS.735

7. Copper transport via ABC system
   H2O [cytosol] + ATP [cytosol] + Cu2+ [extracellular space] → ADP [cytosol] + Phosphate [cytosol] + Cu2+ [cytosol] + H+ [cytosol]
   Genes: bin52_SPAdes_re-assembly_contigs.fa_assembly.RAST.CDS.1369 and bin52_SPAdes_re-assembly_contigs.fa_assembly.RAST.CDS.152 and bin52_SPAdes_re-assembly_contigs.fa_assembly.RAST.CDS.814

8. nonpolar-amino-acid-transporting ATPase, EC 3.6.3.22
   H2O [cytosol] + ATP [cytosol] + L-Leucine [extracellular space] → ADP [cytosol] + Phosphate [cytosol] + H+ [cytosol] + L-Leucine [cytosol]
   Genes: bin52_SPAdes_re-assembly_contigs.fa_assembly.RAST.CDS.1325_mRNA and bin52_SPAdes_re-assembly_contigs.fa_assembly.RAST.CDS.1324 and bin52_SPAdes_re-assembly_contigs.fa_assembly.RAST.CDS.1613 and bin52_SPAdes_re-assembly_contigs.fa_assembly.RAST.CDS.1307 and bin52_SPAdes_re-assembly_contigs.fa_assembly.RAST.CDS.1326_mRNA and bin52_SPAdes_re-assembly_contigs.fa_assembly.RAST.CDS.1156_mRNA and bin52_SPAdes_re-assembly_contigs.fa_assembly.RAST.CDS.512_mRNA and bin52_SPAdes_re-assembly_contigs.fa_assembly.RAST.CDS.1306 and bin52_SPAdes_re-assembly_contigs.fa_assembly.RAST.CDS.1305 and bin52_SPAdes_re-assembly_contigs.fa_assembly.RAST.CDS.1324_mRNA and bin52_SPAdes_re-assembly_contigs.fa_assembly.RAST.CDS.1157 and bin52_SPAdes_re-assembly_contigs.fa_assembly.RAST.CDS.1326 and bin52_SPAdes_re-assembly_contigs.fa_assembly.RAST.CDS.1613_mRNA and bin52_SPAdes_re-assembly_contigs.fa_assembly.RAST.CDS.1306_mRNA and bin52_SPAdes_re-assembly_contigs.fa_assembly.RAST.CDS.1156 and bin52_SPAdes_re-assembly_contigs.fa_assembly.RAST.CDS.1157_mRNA and bin52_SPAdes_re-assembly_contigs.fa_assembly.RAST.CDS.511 and bin52_SPAdes_re-assembly_contigs.fa_assembly.RAST.CDS.512 and bin52_SPAdes_re-assembly_contigs.fa_assembly.RAST.CDS.463 and bin52_SPAdes_re-assembly_contigs.fa_assembly.RAST.CDS.511_mRNA and bin52_SPAdes_re-assembly_contigs.fa_assembly.RAST.CDS.463_mRNA and bin52_SPAdes_re-assembly_contigs.fa_assembly.RAST.CDS.352 and bin52_SPAdes_re-assembly_contigs.fa_assembly.RAST.CDS.352_mRNA and bin52_SPAdes_re-assembly_contigs.fa_assembly.RAST.CDS.1325 and bin52_SPAdes_re-assembly_contigs.fa_assembly.RAST.CDS.1305_mRNA and bin52_SPAdes_re-assembly_contigs.fa_assembly.RAST.CDS.1307_mRNA

9. chromate transport out via proton antiport, EC 2.A.51.-.-
   H+ [extracellular space] + chromate [cytosol] ⇌ H+ [cytosol] + chromate [extracellular space]
   Genes: bin52_SPAdes_re-assembly_contigs.fa_assembly.RAST.CDS.1058_mRNA and bin52_SPAdes_re-assembly_contigs.fa_assembly.RAST.CDS.1058

10. oligopeptide-transporting ATPase, EC 3.6.3.23
   H2O [cytosol] + ATP [cytosol] + Gly-Met [extracellular space] → ADP [cytosol] + Phosphate [cytosol] + H+ [cytosol] + Gly-Met [cytosol]
   Genes: bin52_SPAdes_re-assembly_contigs.fa_assembly.RAST.CDS.656 and bin52_SPAdes_re-assembly_contigs.fa_assembly.RAST.CDS.735_mRNA and bin52_SPAdes_re-assembly_contigs.fa_assembly.RAST.CDS.656_mRNA and bin52_SPAdes_re-assembly_contigs.fa_assembly.RAST.CDS.654 and bin52_SPAdes_re-assembly_contigs.fa_assembly.RAST.CDS.654_mRNA and bin52_SPAdes_re-assembly_contigs.fa_assembly.RAST.CDS.735

11. phosphate-transporting ATPase, EC 3.6.3.27, 7.3.2.1
   H2O [cytosol] + ATP [cytosol] + Phosphate [extracellular space] → ADP [cytosol] + 2 Phosphate [cytosol] + H+ [cytosol]
   Genes: bin52_SPAdes_re-assembly_contigs.fa_assembly.RAST.CDS.482_mRNA and bin52_SPAdes_re-assembly_contigs.fa_assembly.RAST.CDS.1194 and bin52_SPAdes_re-assembly_contigs.fa_assembly.RAST.CDS.323_mRNA and bin52_SPAdes_re-assembly_contigs.fa_assembly.RAST.CDS.114 and bin52_SPAdes_re-assembly_contigs.fa_assembly.RAST.CDS.1195 and bin52_SPAdes_re-assembly_contigs.fa_assembly.RAST.CDS.1196 and bin52_SPAdes_re-assembly_contigs.fa_assembly.RAST.CDS.1195_mRNA and bin52_SPAdes_re-assembly_contigs.fa_assembly.RAST.CDS.1194_mRNA and bin52_SPAdes_re-assembly_contigs.fa_assembly.RAST.CDS.1196_mRNA and bin52_SPAdes_re-assembly_contigs.fa_assembly.RAST.CDS.114_mRNA and bin52_SPAdes_re-assembly_contigs.fa_assembly.RAST.CDS.482 and bin52_SPAdes_re-assembly_contigs.fa_assembly.RAST.CDS.323

12. nonpolar-amino-acid-transporting ATPase, EC 3.6.3.22
   H2O [cytosol] + ATP [cytosol] + L-Methionine [extracellular space] → ADP [cytosol] + Phosphate [cytosol] + L-Methionine [cytosol] + H+ [cytosol]
   Genes: bin52_SPAdes_re-assembly_contigs.fa_assembly.RAST.CDS.1331 and bin52_SPAdes_re-assembly_contigs.fa_assembly.RAST.CDS.1332 and bin52_SPAdes_re-assembly_contigs.fa_assembly.RAST.CDS.1332_mRNA and bin52_SPAdes_re-assembly_contigs.fa_assembly.RAST.CDS.905_mRNA and bin52_SPAdes_re-assembly_contigs.fa_assembly.RAST.CDS.905

13. zinc transport via ABC system, EC 3.A.1.15.-, 7.2.2.s
   H2O [cytosol] + ATP [cytosol] + Zn2+ [extracellular space] → ADP [cytosol] + Phosphate [cytosol] + Zn2+ [cytosol] + H+ [cytosol]
   Genes: bin52_SPAdes_re-assembly_contigs.fa_assembly.RAST.CDS.1677 and bin52_SPAdes_re-assembly_contigs.fa_assembly.RAST.CDS.718 and bin52_SPAdes_re-assembly_contigs.fa_assembly.RAST.CDS.1677_mRNA and bin52_SPAdes_re-assembly_contigs.fa_assembly.RAST.CDS.718_mRNA

14. Zn2+:proton symport
   Zn2+ [extracellular space] + H+ [extracellular space] ⇌ Zn2+ [cytosol] + H+ [cytosol]
   Genes: bin52_SPAdes_re-assembly_contigs.fa_assembly.RAST.CDS.13_mRNA and bin52_SPAdes_re-assembly_contigs.fa_assembly.RAST.CDS.13

15. oligopeptide-transporting ATPase, EC 3.6.3.23
   H2O [cytosol] + ATP [cytosol] + ala-L-asp-L [extracellular space] → ADP [cytosol] + Phosphate [cytosol] + H+ [cytosol] + ala-L-asp-L [cytosol]
   Genes: bin52_SPAdes_re-assembly_contigs.fa_assembly.RAST.CDS.656 and bin52_SPAdes_re-assembly_contigs.fa_assembly.RAST.CDS.735_mRNA and bin52_SPAdes_re-assembly_contigs.fa_assembly.RAST.CDS.656_mRNA and bin52_SPAdes_re-assembly_contigs.fa_assembly.RAST.CDS.654 and bin52_SPAdes_re-assembly_contigs.fa_assembly.RAST.CDS.654_mRNA and bin52_SPAdes_re-assembly_contigs.fa_assembly.RAST.CDS.735

16. Gly-Phe ABC transporters, EC 3.A.1.5.-
   H2O [cytosol] + ATP [cytosol] + Gly-Phe [extracellular space] → ADP [cytosol] + Phosphate [cytosol] + H+ [cytosol] + Gly-Phe [cytosol]
   Genes: bin52_SPAdes_re-assembly_contigs.fa_assembly.RAST.CDS.656 and bin52_SPAdes_re-assembly_contigs.fa_assembly.RAST.CDS.735_mRNA and bin52_SPAdes_re-assembly_contigs.fa_assembly.RAST.CDS.656_mRNA and bin52_SPAdes_re-assembly_contigs.fa_assembly.RAST.CDS.654 and bin52_SPAdes_re-assembly_contigs.fa_assembly.RAST.CDS.654_mRNA and bin52_SPAdes_re-assembly_contigs.fa_assembly.RAST.CDS.735

17. D-methionine transport via ABC system, EC 7.4.2.j
   H2O [cytosol] + ATP [cytosol] + D-Methionine [extracellular space] → ADP [cytosol] + Phosphate [cytosol] + H+ [cytosol] + D-Methionine [cytosol]
   Genes: bin52_SPAdes_re-assembly_contigs.fa_assembly.RAST.CDS.1332_mRNA and bin52_SPAdes_re-assembly_contigs.fa_assembly.RAST.CDS.905_mRNA and bin52_SPAdes_re-assembly_contigs.fa_assembly.RAST.CDS.905 and bin52_SPAdes_re-assembly_contigs.fa_assembly.RAST.CDS.1332

18. Gly-Cys ABC transporters, EC 3.A.1.5.-
   H2O [cytosol] + ATP [cytosol] + Gly-Cys [extracellular space] → ADP [cytosol] + Phosphate [cytosol] + H+ [cytosol] + Gly-Cys [cytosol]
   Genes: bin52_SPAdes_re-assembly_contigs.fa_assembly.RAST.CDS.656 and bin52_SPAdes_re-assembly_contigs.fa_assembly.RAST.CDS.1225 and bin52_SPAdes_re-assembly_contigs.fa_assembly.RAST.CDS.907 and bin52_SPAdes_re-assembly_contigs.fa_assembly.RAST.CDS.735_mRNA and bin52_SPAdes_re-assembly_contigs.fa_assembly.RAST.CDS.933 and bin52_SPAdes_re-assembly_contigs.fa_assembly.RAST.CDS.908 and bin52_SPAdes_re-assembly_contigs.fa_assembly.RAST.CDS.654 and bin52_SPAdes_re-assembly_contigs.fa_assembly.RAST.CDS.656_mRNA and bin52_SPAdes_re-assembly_contigs.fa_assembly.RAST.CDS.1584 and bin52_SPAdes_re-assembly_contigs.fa_assembly.RAST.CDS.1226 and bin52_SPAdes_re-assembly_contigs.fa_assembly.RAST.CDS.654_mRNA and bin52_SPAdes_re-assembly_contigs.fa_assembly.RAST.CDS.735 and bin52_SPAdes_re-assembly_contigs.fa_assembly.RAST.CDS.932

19. oligopeptide-transporting ATPase, EC 3.6.3.23
   H2O [cytosol] + ATP [cytosol] + Gly-Gln [extracellular space] → ADP [cytosol] + Phosphate [cytosol] + H+ [cytosol] + Gly-Gln [cytosol]
   Genes: bin52_SPAdes_re-assembly_contigs.fa_assembly.RAST.CDS.656 and bin52_SPAdes_re-assembly_contigs.fa_assembly.RAST.CDS.735_mRNA and bin52_SPAdes_re-assembly_contigs.fa_assembly.RAST.CDS.656_mRNA and bin52_SPAdes_re-assembly_contigs.fa_assembly.RAST.CDS.654 and bin52_SPAdes_re-assembly_contigs.fa_assembly.RAST.CDS.654_mRNA and bin52_SPAdes_re-assembly_contigs.fa_assembly.RAST.CDS.735

20. riboflavin transport in via proton symport
   H+ [extracellular space] + Riboflavin [extracellular space] ⇌ H+ [cytosol] + Riboflavin [cytosol]
   Genes: bin52_SPAdes_re-assembly_contigs.fa_assembly.RAST.CDS.1407 and bin52_SPAdes_re-assembly_contigs.fa_assembly.RAST.CDS.1407_mRNA

21. Gly-Try ABC transporters, EC 3.A.1.5.-
   H2O [cytosol] + ATP [cytosol] + Gly-Tyr [extracellular space] → ADP [cytosol] + Phosphate [cytosol] + H+ [cytosol] + Gly-Tyr [cytosol]
   Genes: bin52_SPAdes_re-assembly_contigs.fa_assembly.RAST.CDS.656 and bin52_SPAdes_re-assembly_contigs.fa_assembly.RAST.CDS.735_mRNA and bin52_SPAdes_re-assembly_contigs.fa_assembly.RAST.CDS.656_mRNA and bin52_SPAdes_re-assembly_contigs.fa_assembly.RAST.CDS.654 and bin52_SPAdes_re-assembly_contigs.fa_assembly.RAST.CDS.654_mRNA and bin52_SPAdes_re-assembly_contigs.fa_assembly.RAST.CDS.735

22. Glycine betaine transport via proton symport, reversible, EC 2.A.1.6.-
   H+ [extracellular space] + BET [extracellular space] ⇌ H+ [cytosol] + BET [cytosol]
   Genes: bin52_SPAdes_re-assembly_contigs.fa_assembly.RAST.CDS.1551_mRNA and bin52_SPAdes_re-assembly_contigs.fa_assembly.RAST.CDS.1551 and bin52_SPAdes_re-assembly_contigs.fa_assembly.RAST.CDS.1707_mRNA and bin52_SPAdes_re-assembly_contigs.fa_assembly.RAST.CDS.1707

23. L-methionine S-oxide transport via ABC system
   H2O [cytosol] + ATP [cytosol] + L-Methionine S-oxide [extracellular space] → ADP [cytosol] + Phosphate [cytosol] + H+ [cytosol] + L-Methionine S-oxide [cytosol]
   Genes: bin52_SPAdes_re-assembly_contigs.fa_assembly.RAST.CDS.1332_mRNA and bin52_SPAdes_re-assembly_contigs.fa_assembly.RAST.CDS.905_mRNA and bin52_SPAdes_re-assembly_contigs.fa_assembly.RAST.CDS.905 and bin52_SPAdes_re-assembly_contigs.fa_assembly.RAST.CDS.1332

24. oligopeptide-transporting ATPase, EC 3.6.3.23
   H2O [cytosol] + ATP [cytosol] + Ala-Leu [extracellular space] → ADP [cytosol] + Phosphate [cytosol] + H+ [cytosol] + Ala-Leu [cytosol]
   Genes: bin52_SPAdes_re-assembly_contigs.fa_assembly.RAST.CDS.656 and bin52_SPAdes_re-assembly_contigs.fa_assembly.RAST.CDS.735_mRNA and bin52_SPAdes_re-assembly_contigs.fa_assembly.RAST.CDS.656_mRNA and bin52_SPAdes_re-assembly_contigs.fa_assembly.RAST.CDS.654 and bin52_SPAdes_re-assembly_contigs.fa_assembly.RAST.CDS.654_mRNA and bin52_SPAdes_re-assembly_contigs.fa_assembly.RAST.CDS.735

25. oligopeptide-transporting ATPase, EC 3.6.3.23
   H2O [cytosol] + ATP [cytosol] + gly-asp-L [extracellular space] → ADP [cytosol] + Phosphate [cytosol] + H+ [cytosol] + gly-asp-L [cytosol]
   Genes: bin52_SPAdes_re-assembly_contigs.fa_assembly.RAST.CDS.656 and bin52_SPAdes_re-assembly_contigs.fa_assembly.RAST.CDS.735_mRNA and bin52_SPAdes_re-assembly_contigs.fa_assembly.RAST.CDS.656_mRNA and bin52_SPAdes_re-assembly_contigs.fa_assembly.RAST.CDS.654 and bin52_SPAdes_re-assembly_contigs.fa_assembly.RAST.CDS.654_mRNA and bin52_SPAdes_re-assembly_contigs.fa_assembly.RAST.CDS.735

26. phosphate transport in/out via three Na+ symporter, EC 2.A.58.-.-
   Phosphate [extracellular space] + 3 Na+ [extracellular space] → Phosphate [cytosol] + 3 Na+ [cytosol]
   Genes: bin52_SPAdes_re-assembly_contigs.fa_assembly.RAST.CDS.65 and bin52_SPAdes_re-assembly_contigs.fa_assembly.RAST.CDS.65_mRNA

27. Dipeptide transport via ABC system (gly-pro-L), EC 3.A.1.5.-
   H2O [cytosol] + ATP [cytosol] + gly-pro-L [extracellular space] → ADP [cytosol] + Phosphate [cytosol] + H+ [cytosol] + gly-pro-L [cytosol]
   Genes: bin52_SPAdes_re-assembly_contigs.fa_assembly.RAST.CDS.656 and bin52_SPAdes_re-assembly_contigs.fa_assembly.RAST.CDS.735_mRNA and bin52_SPAdes_re-assembly_contigs.fa_assembly.RAST.CDS.656_mRNA and bin52_SPAdes_re-assembly_contigs.fa_assembly.RAST.CDS.654 and bin52_SPAdes_re-assembly_contigs.fa_assembly.RAST.CDS.654_mRNA and bin52_SPAdes_re-assembly_contigs.fa_assembly.RAST.CDS.735

28. Gly-Leu ABC transporters, EC 3.A.1.5.-
   H2O [cytosol] + ATP [cytosol] + Gly-Leu [extracellular space] → ADP [cytosol] + Phosphate [cytosol] + H+ [cytosol] + Gly-Leu [cytosol]
   Genes: bin52_SPAdes_re-assembly_contigs.fa_assembly.RAST.CDS.656 and bin52_SPAdes_re-assembly_contigs.fa_assembly.RAST.CDS.735_mRNA and bin52_SPAdes_re-assembly_contigs.fa_assembly.RAST.CDS.656_mRNA and bin52_SPAdes_re-assembly_contigs.fa_assembly.RAST.CDS.654 and bin52_SPAdes_re-assembly_contigs.fa_assembly.RAST.CDS.654_mRNA and bin52_SPAdes_re-assembly_contigs.fa_assembly.RAST.CDS.735

29. Biotin ABC transporter
   H2O [cytosol] + ATP [cytosol] + BIOT [extracellular space] → ADP [cytosol] + Phosphate [cytosol] + H+ [cytosol] + BIOT [cytosol]
   Genes: bin52_SPAdes_re-assembly_contigs.fa_assembly.RAST.CDS.797_mRNA and bin52_SPAdes_re-assembly_contigs.fa_assembly.RAST.CDS.797

30. Dipeptide transport via ABC system (gly-glu)
   H2O [cytosol] + ATP [cytosol] + gly-glu-L [extracellular space] → ADP [cytosol] + Phosphate [cytosol] + H+ [cytosol] + gly-glu-L [cytosol]
   Genes: bin52_SPAdes_re-assembly_contigs.fa_assembly.RAST.CDS.656 and bin52_SPAdes_re-assembly_contigs.fa_assembly.RAST.CDS.735_mRNA and bin52_SPAdes_re-assembly_contigs.fa_assembly.RAST.CDS.656_mRNA and bin52_SPAdes_re-assembly_contigs.fa_assembly.RAST.CDS.654 and bin52_SPAdes_re-assembly_contigs.fa_assembly.RAST.CDS.654_mRNA and bin52_SPAdes_re-assembly_contigs.fa_assembly.RAST.CDS.735

31. oligopeptide-transporting ATPase, EC 3.6.3.23
   H2O [cytosol] + ATP [cytosol] + Ala-Gln [extracellular space] → ADP [cytosol] + Phosphate [cytosol] + H+ [cytosol] + Ala-Gln [cytosol]
   Genes: bin52_SPAdes_re-assembly_contigs.fa_assembly.RAST.CDS.656 and bin52_SPAdes_re-assembly_contigs.fa_assembly.RAST.CDS.735_mRNA and bin52_SPAdes_re-assembly_contigs.fa_assembly.RAST.CDS.656_mRNA and bin52_SPAdes_re-assembly_contigs.fa_assembly.RAST.CDS.654 and bin52_SPAdes_re-assembly_contigs.fa_assembly.RAST.CDS.654_mRNA and bin52_SPAdes_re-assembly_contigs.fa_assembly.RAST.CDS.735

32. Dipeptide transport via ABC system (met-ala), EC 3.A.1.5.-
   H2O [cytosol] + ATP [cytosol] + met-L-ala-L [extracellular space] → ADP [cytosol] + Phosphate [cytosol] + H+ [cytosol] + met-L-ala-L [cytosol]
   Genes: bin52_SPAdes_re-assembly_contigs.fa_assembly.RAST.CDS.656 and bin52_SPAdes_re-assembly_contigs.fa_assembly.RAST.CDS.735_mRNA and bin52_SPAdes_re-assembly_contigs.fa_assembly.RAST.CDS.656_mRNA and bin52_SPAdes_re-assembly_contigs.fa_assembly.RAST.CDS.654 and bin52_SPAdes_re-assembly_contigs.fa_assembly.RAST.CDS.654_mRNA and bin52_SPAdes_re-assembly_contigs.fa_assembly.RAST.CDS.735

33. Dipeptide transport via ABC system (gly-asn), EC 3.A.1.5.-
   H2O [cytosol] + ATP [cytosol] + gly-asn-L [extracellular space] → ADP [cytosol] + Phosphate [cytosol] + H+ [cytosol] + gly-asn-L [cytosol]
   Genes: bin52_SPAdes_re-assembly_contigs.fa_assembly.RAST.CDS.656 and bin52_SPAdes_re-assembly_contigs.fa_assembly.RAST.CDS.735_mRNA and bin52_SPAdes_re-assembly_contigs.fa_assembly.RAST.CDS.656_mRNA and bin52_SPAdes_re-assembly_contigs.fa_assembly.RAST.CDS.654 and bin52_SPAdes_re-assembly_contigs.fa_assembly.RAST.CDS.654_mRNA and bin52_SPAdes_re-assembly_contigs.fa_assembly.RAST.CDS.735

34. oligopeptide-transporting ATPase, EC 3.6.3.23
   H2O [cytosol] + ATP [cytosol] + Ala-His [extracellular space] → ADP [cytosol] + Phosphate [cytosol] + H+ [cytosol] + Ala-His [cytosol]
   Genes: bin52_SPAdes_re-assembly_contigs.fa_assembly.RAST.CDS.656 and bin52_SPAdes_re-assembly_contigs.fa_assembly.RAST.CDS.735_mRNA and bin52_SPAdes_re-assembly_contigs.fa_assembly.RAST.CDS.656_mRNA and bin52_SPAdes_re-assembly_contigs.fa_assembly.RAST.CDS.654 and bin52_SPAdes_re-assembly_contigs.fa_assembly.RAST.CDS.654_mRNA and bin52_SPAdes_re-assembly_contigs.fa_assembly.RAST.CDS.735

35. maltohexaose transport via ABC system (periplasm)
   H2O [cytosol] + ATP [cytosol] + Maltohexaose [extracellular space] → ADP [cytosol] + Phosphate [cytosol] + H+ [cytosol] + Maltohexaose [cytosol]
   Genes: bin52_SPAdes_re-assembly_contigs.fa_assembly.RAST.CDS.1275_mRNA and bin52_SPAdes_re-assembly_contigs.fa_assembly.RAST.CDS.422_mRNA and bin52_SPAdes_re-assembly_contigs.fa_assembly.RAST.CDS.1275 and bin52_SPAdes_re-assembly_contigs.fa_assembly.RAST.CDS.422

36. Tetrathionate transport in via proton symport
   H+ [extracellular space] + Tetrathionate [extracellular space] ⇌ H+ [cytosol] + Tetrathionate [cytosol]

37. TrnRxn_cpd03662
   n-Butanol [cytosol] ⇌ n-Butanol [extracellular space]

38. hydrogen transport via diffusion (extracellular to periplasm)
   H2 [cytosol] ⇌ H2 [extracellular space]

39. D-lactate transport via proton symport (periplasm)
   H+ [extracellular space] + D-Lactate [extracellular space] ⇌ H+ [cytosol] + D-Lactate [cytosol]

40. 4-Hydroxybenzoate transport via proton symport
   H+ [extracellular space] + 4-Hydroxybenzoate [extracellular space] → 4-Hydroxybenzoate [cytosol] + H+ [cytosol]

41. AMP transport in/out via proton symport
   AMP [extracellular space] + H+ [extracellular space] → AMP [cytosol] + H+ [cytosol]

42. ammonium transport out via K+ antiport
   NH3 [cytosol] + K+ [extracellular space] → NH3 [extracellular space] + K+ [cytosol]

43. chorismate transport in/out via proton symport
   H+ [extracellular space] + Chorismate [extracellular space] → H+ [cytosol] + Chorismate [cytosol]

44. sulfate transport in via proton symport, EC 2.A.53.-.-
   Sulfate [extracellular space] + H+ [extracellular space] → Sulfate [cytosol] + H+ [cytosol]

45. ABC-type manganese permease complex, EC 3.6.3.35
   H2O [cytosol] + ATP [cytosol] + Mn2+ [extracellular space] → ADP [cytosol] + Phosphate [cytosol] + Mn2+ [cytosol] + H+ [cytosol]

46. folate transport via proton simport
   H+ [extracellular space] + Folate [extracellular space] → H+ [cytosol] + Folate [cytosol]

47. thiamine transport via ABC system, EC 7.6.2.p
   H2O [cytosol] + ATP [cytosol] + Thiamin [extracellular space] → ADP [cytosol] + Phosphate [cytosol] + H+ [cytosol] + Thiamin [cytosol]

Subsystem: Transport